A KEGG organism pathway
Organism: Enterococcus faecalis OG1RF (Prokaryotes > Bacteria > Bacilli > Enterococcus)
Derived from the reference map by orthology, which does not show that the pathway is active here.

Reactions:
  Hydrogen sulfide => L-Cysteine. O-Acetyl-L-serine + Hydrogen sulfide <=> L-Cysteine + Acetate (R00897, EC 2.5.1.47). Catalysed by cysteine synthase: srpG (OG1RF_10232), srpG2 (OG1RF_11303).

Name of this pathway: Sulfur cycle - Enterococcus faecalis OG1RF
KEGG pathway efi01320
Class: Pathway map

Modules complete in this genome:
  Cysteine biosynthesis, serine => cysteine (M00021)
